A KEGG organism pathway
Organism: Apteryx mantelli mantelli (North Island brown kiwi) (Eukaryotes > Animals > Birds > Palaeognathae) (part 5 of 11)
Projected from a reference pathway through KEGG orthologs, so not all of it need apply to this organism.

[Reaction sequence 80 (genes listed for only part of it)]
3) L-2-Aminoadipate 6-semialdehyde <=> L-2-Aminoadipate. Reaction R03102 or R03103. No gene is listed for this step.
4) L-2-Aminoadipate <=> 2-Oxoadipate. L-2-Aminoadipate + 2-Oxoglutarate <=> 2-Oxoadipate + L-Glutamate (R01939, EC 2.6.1.39). Catalysed by kynurenine/2-aminoadipate aminotransferase: AADAT (106484015).
5) 2-Oxoadipate + Enzyme N6-(lipoyl)lysine => [Dihydrolipoyllysine-residue succinyltransferase] S-glutaryldihydrolipoyllysine. 2-Oxoadipate + Enzyme N6-(lipoyl)lysine <=> [Dihydrolipoyllysine-residue succinyltransferase] S-glutaryldihydrolipoyllysine + CO2 (R01940, EC 1.2.4.-). Catalysed by 2-oxoadipate dehydrogenase E1 component: DHTKD1 (106485083). Alternatively: 2-Oxoadipate + Thiamin diphosphate <=> 4-Carboxy-1-hydroxybutyryl-ThPP + CO2 (R13166, EC 1.2.4.-). Catalysed by 2-oxoadipate dehydrogenase E1 component: DHTKD1. Then: 4-Carboxy-1-hydroxybutyryl-ThPP + Enzyme N6-(lipoyl)lysine <=> [Dihydrolipoyllysine-residue succinyltransferase] S-glutaryldihydrolipoyllysine + Thiamin diphosphate (R13167, EC 1.2.4.-). Catalysed by 2-oxoadipate dehydrogenase E1 component: DHTKD1.
6) [Dihydrolipoyllysine-residue succinyltransferase] S-glutaryldihydrolipoyllysine => Glutaryl-CoA. Glutaryl-CoA + Enzyme N6-(dihydrolipoyl)lysine <=> CoA + [Dihydrolipoyllysine-residue succinyltransferase] S-glutaryldihydrolipoyllysine (R02571, EC 2.3.1.61). Catalysed by 2-oxoglutarate dehydrogenase E2 component (dihydrolipoamide succinyltransferase): DLST.
  Alternative to steps 5-6: 2-Oxoadipate <=> Glutaryl-CoA. 2-Oxoadipate + CoA + NAD+ <=> Glutaryl-CoA + CO2 + NADH + H+ (R01933, EC 1.2.1.-). Catalysed by dihydrolipoyl dehydrogenase: DLD; 2-oxoglutarate dehydrogenase E2 component (dihydrolipoamide succinyltransferase): DLST; 2-oxoadipate dehydrogenase E1 component: DHTKD1.
7) New starting compound: Enzyme N6-(dihydrolipoyl)lysine <=> Enzyme N6-(lipoyl)lysine. Reaction R07618 (DLD), as in step 6 of reaction sequence 74.
8) From the product of step 6: Glutaryl-CoA <=> Crotonoyl-CoA. Reaction R02488. No gene is listed for this step.
9) Crotonoyl-CoA <=> (S)-3-Hydroxybutanoyl-CoA. Reaction R03026 (ECHS1, EHHADH, HADHA), as in step 26 of reaction sequence 2.
10) (S)-3-Hydroxybutanoyl-CoA <=> Acetoacetyl-CoA. Reaction R01975 (HADH, EHHADH), as in step 27 of reaction sequence 2.

[Reaction sequence 81 (genes listed for only part of it)]
1) L-Tryptophan <=> L-Formylkynurenine. Reaction R00678 (TDO2, 106487770), as in step 1 of reaction sequence 16.
2) L-Formylkynurenine <=> L-Kynurenine. Reaction R01959 (AFMID), as in step 2 of reaction sequence 16.
3) L-Kynurenine <=> 3-Hydroxy-L-kynurenine. Reaction R01960 (KMO), as in step 3 of reaction sequence 16.
4) 3-Hydroxy-L-kynurenine <=> 3-Hydroxyanthranilate. Reaction R02668 (KYNU), as in step 4 of reaction sequence 16.
5) 3-Hydroxyanthranilate <=> 2-Amino-3-carboxymuconate semialdehyde. Reaction R02665 (HAAO), as in step 5 of reaction sequence 16.
6) 2-Amino-3-carboxymuconate semialdehyde <=> Quinolinate. Quinolinate + H2O <=> 2-Amino-3-carboxymuconate semialdehyde (R04293). Non-enzymatic.
7) Quinolinate <=> Nicotinate D-ribonucleotide. Reaction R03348. No gene is listed for this step.
8) Nicotinate D-ribonucleotide <=> Deamino-NAD+. ATP + Nicotinate D-ribonucleotide <=> Diphosphate + Deamino-NAD+ (R03005, EC 2.7.7.1, 2.7.7.18). Catalysed by nicotinamide mononucleotide adenylyltransferase: NMNAT2 (106495751), NMNAT3 (106496159), NMNAT1 (106499097).
9) Deamino-NAD+ <=> NAD+. ATP + Deamino-NAD+ + L-Glutamine + H2O <=> AMP + Diphosphate + NAD+ + L-Glutamate (R00257, EC 6.3.5.1). Catalysed by NAD+ synthase (glutamine-hydrolysing): NADSYN1 (106498138).

[Reaction sequence 82 (genes listed for only part of it)]
1) Pregnenolone <=> 17alpha-Hydroxypregnenolone. Reaction R03783 (106494668), as in step 1 of reaction sequence 18.
2) 17alpha-Hydroxypregnenolone <=> 17alpha-Hydroxyprogesterone. 17alpha-Hydroxypregnenolone + NAD+ <=> 17alpha-Hydroxyprogesterone + NADH + H+ (R03327, EC 1.1.1.145, 5.3.3.1). Catalysed by 3beta-hydroxy-Delta5-steroid dehydrogenase / steroid Delta-isomerase: 106497227.
3) 17alpha-Hydroxyprogesterone <=> 5alpha-Pregnan-17alpha-ol-3,20-dione. 5alpha-Pregnan-17alpha-ol-3,20-dione + NADP+ <=> 17alpha-Hydroxyprogesterone + NADPH + H+ (R13215, EC 1.3.1.22). Catalysed by 3-oxo-5-alpha-steroid 4-dehydrogenase 1: SRD5A1.
4) 5alpha-Pregnan-17alpha-ol-3,20-dione <=> 5alpha-Pregnane-3alpha,17alpha-diol-20-one. Reaction R13216 or R13217. No gene is listed for this step.
5) 5alpha-Pregnane-3alpha,17alpha-diol-20-one <=> Androsterone. 5alpha-Pregnane-3alpha,17alpha-diol-20-one + [Reduced NADPH---hemoprotein reductase] + Oxygen <=> Androsterone + Acetate + [Oxidized NADPH---hemoprotein reductase] + H2O (R13218, EC 1.14.14.32). Catalysed by steroid 17alpha-monooxygenase / 17alpha-hydroxyprogesterone deacetylase: 106494668.
6) Androsterone <=> Androstan-3alpha,17beta-diol. Androstan-3alpha,17beta-diol + NAD+ <=> Androsterone + NADH + H+ (R13039, EC 1.1.1.-). Catalysed by hydroxysteroid 17beta dehydrogenase 11: HSD17B11 (106496678). Alternatively: Androsterone + NADPH + H+ <=> Androstan-3alpha,17beta-diol + NADP+ (R13219, EC 1.1.1.64). Catalysed by testosterone 17beta-dehydrogenase (NADP+): HSD17B3, 106490054.
7) Androstan-3alpha,17beta-diol <=> Dihydrotestosterone. Androstan-3alpha,17beta-diol + NAD+ <=> Dihydrotestosterone + NADH + H+ (R04330, EC 1.1.1.-). Catalysed by retinol dehydrogenase / 3alpha-hydroxysteroid dehydrogenase: DHRS9 (106499163).

[Reaction sequence 83 (genes listed for only part of it)]
1) Propanoyl-CoA <=> Propenoyl-CoA. Electron-transferring flavoprotein + Propanoyl-CoA <=> Reduced electron-transferring flavoprotein + Propenoyl-CoA (R04432, EC 1.3.8.1). Catalysed by butyryl-CoA dehydrogenase: ACADS. Alternatively: Propanoyl-CoA + Oxygen <=> Propenoyl-CoA + Hydrogen peroxide (R12356, EC 1.3.3.6). Catalysed by acyl-CoA oxidase: ACOX1, ACOX3.
2) Propenoyl-CoA <=> 3-Hydroxypropionyl-CoA. 3-Hydroxypropionyl-CoA <=> Propenoyl-CoA + H2O (R03045, EC 4.2.1.17). Catalysed by enoyl-CoA hydratase: ECHS1; enoyl-CoA hydratase / 3-hydroxyacyl-CoA dehydrogenase / 3,2-trans-enoyl-CoA isomerase: EHHADH; enoyl-CoA hydratase / long-chain 3-hydroxyacyl-CoA dehydrogenase: HADHA.
3) 3-Hydroxypropionyl-CoA <=> 3-Hydroxypropanoate. 3-Hydroxypropanoate + CoA <=> 3-Hydroxypropionyl-CoA + H2O (R03158, EC 3.1.2.4). Catalysed by 3-hydroxyisobutyryl-CoA hydrolase: HIBCH (106492362).
4) 3-Hydroxypropanoate <=> 3-Oxopropanoate. Reaction R01608. No gene is listed for this step.
5) 3-Oxopropanoate <=> Acetyl-CoA. 3-Oxopropanoate + CoA + NAD+ <=> Acetyl-CoA + CO2 + NADH + H+ (R00705, EC 1.2.1.18, 1.2.1.27). Catalysed by malonate-semialdehyde dehydrogenase (acetylating) / methylmalonate-semialdehyde dehydrogenase: ALDH6A1 (106482861). Alternatively: 3-Oxopropanoate + CoA + NADP+ <=> Acetyl-CoA + CO2 + NADPH + H+ (R00706, EC 1.2.1.18). Catalysed by malonate-semialdehyde dehydrogenase (acetylating) / methylmalonate-semialdehyde dehydrogenase: ALDH6A1.

[Reaction sequence 84 (genes listed for only part of it)]
1) Acetyl-CoA <=> Acetoacetyl-CoA. Reaction R00238 (ACAT2, ACAT1, ACAA2, HADHB, ACAA1), as in step 28 of reaction sequence 2.
2) Acetoacetyl-CoA + Acetyl-CoA <=> (S)-3-Hydroxy-3-methylglutaryl-CoA. (S)-3-Hydroxy-3-methylglutaryl-CoA + CoA <=> Acetyl-CoA + H2O + Acetoacetyl-CoA (R01978, EC 2.3.3.10). Catalysed by hydroxymethylglutaryl-CoA synthase: HMGCS2 (106499294), HMGCS1 (106499533).
3) (S)-3-Hydroxy-3-methylglutaryl-CoA <=> (R)-Mevalonate. (R)-Mevalonate + CoA + 2 NADP+ <=> (S)-3-Hydroxy-3-methylglutaryl-CoA + 2 NADPH + 2 H+ (R02082, EC 1.1.1.34). Catalysed by hydroxymethylglutaryl-CoA reductase (NADPH): 106489268.
4) (R)-Mevalonate <=> (R)-5-Phosphomevalonate. ATP + (R)-Mevalonate <=> ADP + (R)-5-Phosphomevalonate (R02245, EC 2.7.1.36). Catalysed by mevalonate kinase: MVK (106487446).
5) (R)-5-Phosphomevalonate <=> (R)-5-Diphosphomevalonate. Reaction R03245. No gene is listed for this step.
6) (R)-5-Diphosphomevalonate <=> Isopentenyl diphosphate. ATP + (R)-5-Diphosphomevalonate <=> ADP + Orthophosphate + Isopentenyl diphosphate + CO2 (R01121, EC 4.1.1.33). Catalysed by diphosphomevalonate decarboxylase: MVD (106491415).
7) Isopentenyl diphosphate <=> Dimethylallyl diphosphate (R01123, EC 5.3.3.2). Catalysed by isopentenyl-diphosphate Delta-isomerase: IDI1 (106492689).

[Reaction sequence 85 (genes listed for only part of it)]
1) L-Glutamyl-tRNA(Glu) <=> (S)-4-Amino-5-oxopentanoate. Reaction R04109. No gene is listed for this step.
2) (S)-4-Amino-5-oxopentanoate <=> 5-Aminolevulinate. Reaction R02272. No gene is listed for this step.
3) 5-Aminolevulinate <=> Porphobilinogen. Reaction R00036 (106489344), as in step 2 of reaction sequence 14.
4) Porphobilinogen <=> Hydroxymethylbilane. Reaction R00084 (HMBS), as in step 3 of reaction sequence 14.
5) Hydroxymethylbilane <=> Uroporphyrinogen III. Reaction R03165 (UROS), as in step 4 of reaction sequence 14.
6) Uroporphyrinogen III <=> Coproporphyrinogen III. Reaction R03197 (UROD), as in step 5 of reaction sequence 14.
7) Coproporphyrinogen III <=> Coproporphyrin III. Coproporphyrinogen III + 3 Oxygen <=> Coproporphyrin III + 3 Hydrogen peroxide (R04178, EC 1.3.3.15). Catalysed by protoporphyrinogen/coproporphyrinogen III oxidase: 106500495.
8) Coproporphyrin III <=> Fe-coproporphyrin III. Fe-coproporphyrin III + 2 H+ <=> Coproporphyrin III + Fe2+ (R11329, EC 4.99.1.9). Catalysed by protoporphyrin/coproporphyrin ferrochelatase: 106487119.
9) Fe-coproporphyrin III <=> Heme. Reaction R11522. No gene is listed for this step.

[Reaction sequence 86 (genes listed for only part of it)]
1) [Protein]-L-serine + UDP-N-acetyl-D-galactosamine <=> Tn antigen. UDP-N-acetyl-D-galactosamine + [Protein]-L-serine <=> UDP + Tn antigen (R05907, EC 2.4.1.41). Catalysed by polypeptide N-acetylgalactosaminyltransferase: GALNT15 (106483477), GALNT7 (106484007), GALNTL6 (106484008), GALNT5 (106486542), GALNT13 (106486556), GALNT2 (106487319), GALNT6 (106488086), GALNT4 (106488890), GALNT11 (106490285), GALNT14 (106490376), GALNT12 (106492852), GALNT1 (106492879), GALNT10 (106493580), 106496839, GALNT18 (106497091), GALNT9 (106497616), GALNT16 (106498345), GALNT3 (106499319).
2) Tn antigen <=> Thomsen-Friedenreich antigen. UDP-D-galactose + Tn antigen <=> UDP + Thomsen-Friedenreich antigen (R05908, EC 2.4.1.122). Catalysed by glycoprotein-N-acetylgalactosamine 3-beta-galactosyltransferase: C1GALT1 (106483404), 106492776; C1GALT1-specific chaperone 1: C1GALT1C1 (106487564).
3) Thomsen-Friedenreich antigen <=> (Gal)1 (GalNAc)1 (GlcNAc)1 (Ser/Thr)1. UDP-N-acetyl-D-glucosamine + Thomsen-Friedenreich antigen <=> UDP + G00025 (R05912, EC 2.4.1.102). Catalysed by beta-1,3-galactosyl-O-glycosyl-glycoprotein beta-1,6-N-acetylglucosaminyltransferase: 106489914; N-acetylglucosaminyltransferase 3, mucin type: GCNT3 (106496373); beta-1,6-N-acetylglucosaminyltransferase 4: GCNT4 (106485778).
4) From the product of step 1: Tn antigen <=> (GalNAc)1 (GlcNAc)1 (Ser/Thr)1. Reaction R05909. No gene is listed for this step.
5) (GalNAc)1 (GlcNAc)1 (Ser/Thr)1 <=> (GalNAc)1 (GlcNAc)2 (Ser/Thr)1. UDP-N-acetyl-D-glucosamine + G00028 <=> UDP + G00029 (R05915, EC 2.4.1.148). Catalysed by N-acetylglucosaminyltransferase 3, mucin type: GCNT3.
6) From the product of step 1: Tn antigen <=> (GalNAc)1 (GlcNAc)1 (Ser/Thr)1. UDP-N-acetyl-D-glucosamine + Tn antigen <=> UDP + G00031 (R05910, EC 2.4.1.102). Catalysed by beta-1,3-galactosyl-O-glycosyl-glycoprotein beta-1,6-N-acetylglucosaminyltransferase: 106489914.

[Reaction sequence 87 (genes listed for only part of it)]
1) UDP <=> dUDP. Reaction R02018 (RRM1, RRM2B, RRM2), as in step 7 of reaction sequence 10.
2) dUDP <=> dUTP. Reaction R02331 (NME7, NME2, 106493142, NME6, NME3, NME4, AK9), as in step 8 of reaction sequence 10.
3) dUTP <=> dUMP. dUTP + H2O <=> dUMP + Diphosphate (R02100, EC 3.6.1.23). Catalysed by dUTP diphosphatase: DUT (106496566).
4) dUMP <=> dTMP. Reaction R02101 or R06613. No gene is listed for this step.
5) dTMP <=> dTDP. ATP + dTMP <=> ADP + dTDP (R02094, EC 2.7.4.9). Catalysed by dTMP kinase: DTYMK (106492634).
6) dTDP <=> dTTP. ATP + dTDP <=> ADP + dTTP (R02093, EC 2.7.4.6). Catalysed by nucleoside-diphosphate kinase: NME7, NME2, 106493142, NME6, NME3, NME4; adenylate/nucleoside-diphosphate kinase: AK9.

[Reaction sequence 88 (genes listed for only part of it)]
1) L-Tyrosine <=> 3,4-Dihydroxy-L-phenylalanine. L-Tyrosine + Oxygen <=> 3,4-Dihydroxy-L-phenylalanine + H2O (R00731, EC 1.14.18.1). Catalysed by tyrosinase: TYR (106495505). Alternatively: Tetrahydrobiopterin + L-Tyrosine + Oxygen <=> 3,4-Dihydroxy-L-phenylalanine + Dihydrobiopterin + H2O (R01815, EC 1.14.16.2). Catalysed by tyrosine 3-monooxygenase: 106488264, TH (106497044).
2) 3,4-Dihydroxy-L-phenylalanine <=> Dopamine. 3,4-Dihydroxy-L-phenylalanine <=> Dopamine + CO2 (R02080, EC 4.1.1.28). Catalysed by aromatic-L-amino-acid/L-tryptophan decarboxylase: DDC.
3) Dopamine <=> L-Noradrenaline. Dopamine + 2 Ascorbate + Oxygen <=> L-Noradrenaline + 2 Monodehydroascorbate + H2O (R02535, EC 1.14.17.1). Catalysed by dopamine beta-monooxygenase: DBH (106484479).
4) L-Noradrenaline <=> L-Adrenaline. Reaction R02533. No gene is listed for this step.

[Reaction sequence 89 (genes listed for only part of it)]
1) (6Z,9Z,12Z,15Z,18Z,21Z)-Tetracosahexaenoyl-CoA => (2E,6Z,9Z,12Z,15Z,18Z,21Z)-Tetracosaheptaenoyl-CoA. (6Z,9Z,12Z,15Z,18Z,21Z)-Tetracosahexaenoyl-CoA + Oxygen <=> (2E,6Z,9Z,12Z,15Z,18Z,21Z)-Tetracosaheptaenoyl-CoA + Hydrogen peroxide (R07934, EC 1.3.3.6). Catalysed by acyl-CoA oxidase: ACOX1, ACOX3.
2) (2E,6Z,9Z,12Z,15Z,18Z,21Z)-Tetracosaheptaenoyl-CoA => (3R,6Z,9Z,12Z,15Z,18Z,21Z)-3-Hydroxytetracosahexaenoyl-CoA. Reaction R07935. No gene is listed for this step.
3) (3R,6Z,9Z,12Z,15Z,18Z,21Z)-3-Hydroxytetracosahexaenoyl-CoA => (6Z,9Z,12Z,15Z,18Z,21Z)-3-Oxotetracosahexaenoyl-CoA. Reaction R07936. No gene is listed for this step.
4) (6Z,9Z,12Z,15Z,18Z,21Z)-3-Oxotetracosahexaenoyl-CoA => (4Z,7Z,10Z,13Z,16Z,19Z)-Docosahexaenoyl-CoA. (4Z,7Z,10Z,13Z,16Z,19Z)-Docosahexaenoyl-CoA + Acetyl-CoA <=> CoA + (6Z,9Z,12Z,15Z,18Z,21Z)-3-Oxotetracosahexaenoyl-CoA (R07937, EC 2.3.1.16, 2.3.1.176). Catalysed by acetyl-CoA acyltransferase 1: ACAA1; sterol carrier protein 2: SCP2.
5) New starting compound: (6Z,9Z,12Z,15Z,18Z)-Tetracosapentaenoyl-CoA => (2E,6Z,9Z,12Z,15Z,18Z)-Tetracosahexaenoyl-CoA. (6Z,9Z,12Z,15Z,18Z)-Tetracosapentaenoyl-CoA + Oxygen <=> (2E,6Z,9Z,12Z,15Z,18Z)-Tetracosahexaenoyl-CoA + Hydrogen peroxide (R07950, EC 1.3.3.6). Catalysed by acyl-CoA oxidase: ACOX1, ACOX3.
6) (2E,6Z,9Z,12Z,15Z,18Z)-Tetracosahexaenoyl-CoA => (3R,6Z,9Z,12Z,15Z,18Z)-3-Hydroxytetracosapentaenoyl-CoA. Reaction R07951. No gene is listed for this step.
7) (3R,6Z,9Z,12Z,15Z,18Z)-3-Hydroxytetracosapentaenoyl-CoA => (6Z,9Z,12Z,15Z,18Z)-3-Oxotetracosapentaenoyl-CoA. Reaction R07952. No gene is listed for this step.
8) (6Z,9Z,12Z,15Z,18Z)-3-Oxotetracosapentaenoyl-CoA => (4Z,7Z,10Z,13Z,16Z)-Docosapentaenoyl-CoA. (4Z,7Z,10Z,13Z,16Z)-Docosapentaenoyl-CoA + Acetyl-CoA <=> CoA + (6Z,9Z,12Z,15Z,18Z)-3-Oxotetracosapentaenoyl-CoA (R07953, EC 2.3.1.16, 2.3.1.176). Catalysed by acetyl-CoA acyltransferase 1: ACAA1; sterol carrier protein 2: SCP2.

[Reaction sequence 90 (genes listed for only part of it)]
1) GTP <=> (8S)-3',8-Cyclo-7,8-dihydroguanosine 5'-triphosphate. GTP + S-Adenosyl-L-methionine + Reduced acceptor <=> (8S)-3',8-Cyclo-7,8-dihydroguanosine 5'-triphosphate + 5'-Deoxyadenosine + L-Methionine + Acceptor (R09394, EC 4.1.99.22). Catalysed by GTP 3',8-cyclase / cyclic pyranopterin monophosphate synthase: MOCS1 (106485552).
2) (8S)-3',8-Cyclo-7,8-dihydroguanosine 5'-triphosphate <=> Precursor Z. (8S)-3',8-Cyclo-7,8-dihydroguanosine 5'-triphosphate + H2O <=> Precursor Z + Diphosphate (R11372, EC 4.6.1.17). Catalysed by GTP 3',8-cyclase / cyclic pyranopterin monophosphate synthase: MOCS1.
3) Precursor Z <=> Molybdopterin. Reaction R09395. No gene is listed for this step.
4) Molybdopterin <=> Adenylated molybdopterin. ATP + Molybdopterin <=> Diphosphate + Adenylated molybdopterin (R09726, EC 2.7.7.75). Catalysed by gephyrin: GPHN (106482795).
5) Adenylated molybdopterin <=> Molybdoenzyme molybdenum cofactor. Adenylated molybdopterin + Molybdate <=> Molybdoenzyme molybdenum cofactor + AMP + H2O (R09735, EC 2.10.1.1). Catalysed by gephyrin: GPHN.

[Reaction sequence 91 (genes listed for only part of it)]
1) Progesterone <=> 17alpha-Hydroxyprogesterone. Progesterone + [Reduced NADPH---hemoprotein reductase] + Oxygen <=> 17alpha-Hydroxyprogesterone + [Oxidized NADPH---hemoprotein reductase] + H2O (R02211, EC 1.14.14.19). Catalysed by steroid 17alpha-monooxygenase / 17alpha-hydroxyprogesterone deacetylase: 106494668.
2) 17alpha-Hydroxyprogesterone <=> 11-Deoxycortisol. Reaction R03326. No gene is listed for this step.
3) 11-Deoxycortisol <=> Cortisol. Reaction R02843. No gene is listed for this step.
4) Cortisol <=> Cortisone. Cortisol + NAD+ <=> Cortisone + NADH + H+ (R02834, EC 1.1.1.-). Catalysed by corticosteroid 11-beta-dehydrogenase isozyme 2: 106484515. Alternatively: Cortisol + NADP+ <=> Cortisone + NADPH + H+ (R02836, EC 1.1.1.146). Catalysed by corticosteroid 11-beta-dehydrogenase isozyme 1: 106486285, 106490983, 106490984.

[Reaction sequence 92 (genes listed for only part of it)]
1) 1D-myo-Inositol 1,3,4,5-tetrakisphosphate <=> 1D-myo-Inositol 1,3,4-trisphosphate. 1D-myo-Inositol 1,3,4,5-tetrakisphosphate + H2O <=> 1D-myo-Inositol 1,3,4-trisphosphate + Orthophosphate (R03430, EC 3.1.3.56). Catalysed by inositol polyphosphate 5-phosphatase INPP5A: INPP5A (106485811); inositol polyphosphate 5-phosphatase INPP5J/K: INPP5J (106487420), INPP5K (106487707).
2) 1D-myo-Inositol 1,3,4-trisphosphate <=> D-myo-Inositol 3,4-bisphosphate. Reaction R03427. No gene is listed for this step.
3) D-myo-Inositol 3,4-bisphosphate <=> 1D-myo-Inositol 3-phosphate. D-myo-Inositol 3,4-bisphosphate + H2O <=> 1D-myo-Inositol 3-phosphate + Orthophosphate (R04372, EC 3.1.3.66). Catalysed by inositol polyphosphate-4-phosphatase: INPP4B (106491884), INPP4A (106494014).
4) 1D-myo-Inositol 3-phosphate <=> myo-Inositol. 1D-myo-Inositol 3-phosphate + H2O <=> myo-Inositol + Orthophosphate (R01187, EC 3.1.3.25). Catalysed by myo-inositol-1(or 4)-monophosphatase: IMPA2 (106482118), IMPA1 (106484640).

[Reaction sequence 93 (genes listed for only part of it)]
1) [Protein]-L-serine <=> (Xyl)1 (Ser)1. UDP-D-xylose + [Protein]-L-serine <=> UDP + G00154 (R05925, EC 2.4.2.26). Catalysed by protein xylosyltransferase: XYLT1 (106486639), XYLT2 (106500030).
2) (Xyl)1 (Ser)1 <=> (Gal)1 (Xyl)1 (Ser)1. UDP-D-galactose + G00154 <=> UDP + G00155 (R05926, EC 2.4.1.133). Catalysed by xylosylprotein 4-beta-galactosyltransferase: B4GALT7 (106489923).
3) (Gal)1 (Xyl)1 (Ser)1 <=> (Gal)2 (Xyl)1 (Ser)1. UDP-D-galactose + G00155 <=> UDP + G00156 (R05927, EC 2.4.1.134). Catalysed by galactosylxylosylprotein 3-beta-galactosyltransferase: B3GALT6 (106495555).
4) (Gal)2 (Xyl)1 (Ser)1 <=> (Gal)2 (GlcA)1 (Xyl)1 (Ser)1. Reaction R05928. No gene is listed for this step.

[Reaction sequence 94 (genes listed for only part of it)]
1) Octanoyl-[acp] <=> [Lipoyl-carrier protein E2]-N6-octanoyl-L-lysine. Octanoyl-[acp] + Lipoyl-carrier protein E2 <=> [Lipoyl-carrier protein E2]-N6-octanoyl-L-lysine + Acyl-carrier protein (R12427, EC 2.3.1.181). Catalysed by lipoyltransferase 1: LIPT1 (106494031).
2) [Lipoyl-carrier protein E2]-N6-octanoyl-L-lysine <=> Enzyme N6-(dihydrolipoyl)lysine. [Lipoyl-carrier protein E2]-N6-octanoyl-L-lysine + [Fe-S] cluster scaffold protein carrying a [4Fe-4S]2+ cluster + 2 S-Adenosyl-L-methionine + 2 Reduced [2Fe-2S] ferredoxin + 8 H+ <=> Enzyme N6-(dihydrolipoyl)lysine + [Fe-S] cluster scaffold protein + 2 Hydrogen sulfide + 4 Fe2+ + 2 L-Methionine + 2 5'-Deoxyadenosine + 2 Oxidized [2Fe-2S] ferredoxin (R12423, EC 2.8.1.8). Catalysed by lipoyl synthase: LIAS (106490177).
3) From the substrate of step 1: Octanoyl-[acp] <=> [Glycine cleavage system H]-N6-octanoyl-L-lysine. Reaction R12428. No gene is listed for this step.
4) [Glycine cleavage system H]-N6-octanoyl-L-lysine <=> Dihydrolipoylprotein. [Glycine cleavage system H]-N6-octanoyl-L-lysine + [Fe-S] cluster scaffold protein carrying a [4Fe-4S]2+ cluster + 2 S-Adenosyl-L-methionine + 2 Reduced [2Fe-2S] ferredoxin + 8 H+ <=> Dihydrolipoylprotein + [Fe-S] cluster scaffold protein + 2 Hydrogen sulfide + 4 Fe2+ + 2 L-Methionine + 2 5'-Deoxyadenosine + 2 Oxidized [2Fe-2S] ferredoxin (R12424, EC 2.8.1.8). Catalysed by lipoyl synthase: LIAS.

[Reaction sequence 95 (genes listed for only part of it)]
1) Cholic acid <=> Choloyl-CoA. Reaction R02794. No gene is listed for this step.
2) Choloyl-CoA <=> Taurocholate. Choloyl-CoA + Taurine <=> CoA + Taurocholate (R03720, EC 2.3.1.65). Catalysed by bile acid-CoA:amino acid N-acyltransferase: 106494986.
3) From the product of step 1: Choloyl-CoA <=> Glycocholate. Choloyl-CoA + Glycine <=> CoA + Glycocholate (R03718, EC 2.3.1.65). Catalysed by bile acid-CoA:amino acid N-acyltransferase: 106494986.

[Reaction sequence 96 (genes listed for only part of it)]
1) Phosphatidate <=> CDP-diacylglycerol. CTP + Phosphatidate <=> Diphosphate + CDP-diacylglycerol (R01799, EC 2.7.7.41). Catalysed by phosphatidate cytidylyltransferase: CDS2 (106486034), 106486035, CDS1 (106494817).
2) CDP-diacylglycerol <=> Phosphatidylserine. Reaction R01800. No gene is listed for this step.
3) Phosphatidylserine <=> Phosphatidylethanolamine. Phosphatidylserine <=> Phosphatidylethanolamine + CO2 (R02055, EC 4.1.1.65). Catalysed by phosphatidylserine decarboxylase: PISD (106486295).

[Reaction sequence 97 (genes listed for only part of it)]
1) Betaine <=> N,N-Dimethylglycine. Betaine + L-Homocysteine <=> N,N-Dimethylglycine + L-Methionine (R02821, EC 2.1.1.5). Catalysed by betaine-homocysteine S-methyltransferase: 106490831, 106499347.
2) N,N-Dimethylglycine <=> Sarcosine. Reaction R01565. No gene is listed for this step.
3) Sarcosine <=> Glycine. Sarcosine + Tetrahydrofolate + Electron-transferring flavoprotein <=> Glycine + 5,10-Methylenetetrahydrofolate + Reduced electron-transferring flavoprotein (R00611, EC 1.5.8.3). Catalysed by sarcosine dehydrogenase: SARDH (106484478).

[Further reactions]
  Obtusifoliol <=> 4alpha-Methyl-5alpha-ergosta-8,14,24(28)-trien-3beta-ol. Obtusifoliol + 3 [Reduced NADPH---hemoprotein reductase] + 3 Oxygen <=> 4alpha-Methyl-5alpha-ergosta-8,14,24(28)-trien-3beta-ol + Formate + 3 [Oxidized NADPH---hemoprotein reductase] + 4 H2O (R05731, EC 1.14.14.154). Catalysed by sterol 14alpha-demethylase: 106483616.
  Delta7-Avenasterol <=> 5-Dehydroavenasterol. Delta7-Avenasterol + 2 Ferrocytochrome b5 + Oxygen + 2 H+ <=> 5-Dehydroavenasterol + 2 Ferricytochrome b5 + 2 H2O (R07486, EC 1.14.19.20). Catalysed by Delta7-sterol 5-desaturase: SC5D, 106491711.
  5-Dehydroavenasterol <=> Isofucosterol (R07487, EC 1.3.1.21). Catalysed by 7-dehydrocholesterol reductase: DHCR7.
  Isofucosterol <=> beta-Sitosterol. Isofucosterol + NADPH + H+ <=> beta-Sitosterol + NADP+ (R07488, EC 1.3.1.-). Catalysed by Delta24-sterol reductase: DHCR24.
  Episterol <=> 5-Dehydroepisterol. Episterol + 2 Ferrocytochrome b5 + Oxygen + 2 H+ <=> 5-Dehydroepisterol + 2 Ferricytochrome b5 + 2 H2O (R07491, EC 1.14.19.20). Catalysed by Delta7-sterol 5-desaturase: SC5D, 106491711.
  5-Dehydroepisterol <=> 24-Methylenecholesterol (R07492, EC 1.3.1.21). Catalysed by 7-dehydrocholesterol reductase: DHCR7.
  24-Methylenecholesterol <=> Campesterol. 24-Methylenecholesterol + NADPH + H+ <=> Campesterol + NADP+ (R07493, EC 1.3.1.-). Catalysed by Delta24-sterol reductase: DHCR24.
  (3S)-Citramalyl-CoA <=> Acetyl-CoA + Pyruvate (R00237, EC 4.1.3.25). Catalysed by (S)-citramalyl-CoA lyase: CLYBL (106491645).
  OPC8-CoA <=> trans-2-Enoyl-OPC8-CoA. OPC8-CoA + FAD <=> trans-2-Enoyl-OPC8-CoA + FADH2 (R07888, EC 1.3.3.6). Catalysed by acyl-CoA oxidase: ACOX1, ACOX3.
  3-Oxo-OPC8-CoA <=> OPC6-CoA. OPC6-CoA + Acetyl-CoA <=> CoA + 3-Oxo-OPC8-CoA (R07891, EC 2.3.1.16). Catalysed by acetyl-CoA acyltransferase 1: ACAA1.
  OPC6-CoA <=> trans-2-Enoyl-OPC6-CoA. OPC6-CoA + FAD <=> trans-2-Enoyl-OPC6-CoA + FADH2 (R07892, EC 1.3.3.6). Catalysed by acyl-CoA oxidase: ACOX1, ACOX3.
  3-Oxo-OPC6-CoA <=> OPC4-CoA. OPC4-CoA + Acetyl-CoA <=> CoA + 3-Oxo-OPC6-CoA (R07895, EC 2.3.1.16). Catalysed by acetyl-CoA acyltransferase 1: ACAA1.
  OPC4-CoA <=> trans-2-Enoyl-OPC4-CoA. OPC4-CoA + FAD <=> trans-2-Enoyl-OPC4-CoA + FADH2 (R07896, EC 1.3.3.6). Catalysed by acyl-CoA oxidase: ACOX1, ACOX3.
  3-Oxo-OPC4-CoA <=> (+)-7-Isojasmonic acid CoA. (+)-7-Isojasmonic acid CoA + Acetyl-CoA <=> CoA + 3-Oxo-OPC4-CoA (R07899, EC 2.3.1.16). Catalysed by acetyl-CoA acyltransferase 1: ACAA1.
  Citrate <=> Acetyl-CoA. ATP + Citrate + CoA <=> ADP + Orthophosphate + Acetyl-CoA + Oxaloacetate (R00352, EC 2.3.3.8). Catalysed by ATP citrate (pro-S)-lyase: ACLY (106487628).
  (2S)-Ethylmalonyl-CoA <=> (2R)-Ethylmalonyl-CoA (R09979, EC 5.1.99.1). Catalysed by methylmalonyl-CoA/ethylmalonyl-CoA epimerase: MCEE.
  2-Oxoglutarate <=> L-Glutamate. L-Glutamate + NADP+ + H2O <=> 2-Oxoglutarate + Ammonia + NADPH + H+ (R00248, EC 1.4.1.3). Catalysed by glutamate dehydrogenase (NAD(P)+): GLUD1 (106499871).
  D-Erythrose 4-phosphate + Glycerone phosphate <=> Sedoheptulose 1,7-bisphosphate. Sedoheptulose 1,7-bisphosphate <=> Glycerone phosphate + D-Erythrose 4-phosphate (R01829, EC 4.1.2.13). Catalysed by fructose-bisphosphate aldolase, class I: ALDOB, ALDOC.
  7,8-Dihydroneopterin 3'-triphosphate <=> 7,8-Dihydroneopterin. 7,8-Dihydroneopterin 3'-triphosphate + 3 H2O <=> 7,8-Dihydroneopterin + 3 Orthophosphate (R04620, EC 3.1.3.1). Catalysed by alkaline phosphatase: ALPI (106483779), 106483803.
  3-Methyl-2-oxobutanoic acid <=> L-Valine. L-Valine + 2-Oxoglutarate <=> 3-Methyl-2-oxobutanoic acid + L-Glutamate (R01214, EC 2.6.1.42). Catalysed by branched-chain amino acid aminotransferase: BCAT1.
  (S)-3-Methyl-2-oxopentanoic acid <=> L-Isoleucine. L-Isoleucine + 2-Oxoglutarate <=> (S)-3-Methyl-2-oxopentanoic acid + L-Glutamate (R02199, EC 2.6.1.42). Catalysed by branched-chain amino acid aminotransferase: BCAT1.
  D-Glycerate <=> 2-Phospho-D-glycerate. D-Glycerate + ATP <=> 2-Phospho-D-glycerate + ADP (R08572, EC 2.7.1.165). Catalysed by glycerate 2-kinase: GLYCTK (106487064).
  L-Glutamate <=> L-Glutamyl-tRNA(Glu). tRNA(Glu) + L-Glutamate + ATP <=> L-Glutamyl-tRNA(Glu) + Diphosphate + AMP (R05578, EC 6.1.1.17). Catalysed by glutamyl-tRNA synthetase: EARS2 (106486219); bifunctional glutamyl/prolyl-tRNA synthetase: EPRS (106490403).
  Malonyl-[acp] methyl ester <=> 3-Ketoglutaryl-[acp] methyl ester. Malonyl-[acp] methyl ester + Malonyl-[acyl-carrier protein] <=> 3-Ketoglutaryl-[acp] methyl ester + CO2 + Acyl-carrier protein (R10115, EC 2.3.1.179). Catalysed by 3-oxoacyl-[acyl-carrier-protein] synthase II: OXSM.
  Glutaryl-[acp] methyl ester <=> 3-Ketopimeloyl-[acp] methyl ester. Glutaryl-[acp] methyl ester + Malonyl-[acyl-carrier protein] <=> 3-Ketopimeloyl-[acp] methyl ester + CO2 + Acyl-carrier protein (R10119, EC 2.3.1.179). Catalysed by 3-oxoacyl-[acyl-carrier-protein] synthase II: OXSM.
  Dodecanoyl-[acyl-carrier protein] <=> Dodecanoic acid. Dodecanoyl-[acyl-carrier protein] + H2O <=> Acyl-carrier protein + Dodecanoic acid (R04014, EC 3.1.2.21). Catalysed by medium-chain acyl-[acyl-carrier-protein] hydrolase: OLAH (106483605).
  Uridine <=> alpha-D-Ribose 1-phosphate. Uridine + Orthophosphate <=> Uracil + alpha-D-Ribose 1-phosphate (R01876, EC 2.4.2.3). Catalysed by uridine phosphorylase: UPP2 (106486540), UPP1 (106492858).
  GTP <=> 2,5-Diamino-6-(5-phospho-D-ribosylamino)pyrimidin-4(3H)-one. GTP + 4 H2O <=> Formate + 2,5-Diamino-6-(5-phospho-D-ribosylamino)pyrimidin-4(3H)-one + 2 Orthophosphate (R00425, EC 3.5.4.25). Catalysed by GTP cyclohydrolase II: 106489422.
  Riboflavin <=> FMN. ATP + Riboflavin <=> ADP + FMN (R00549, EC 2.7.1.26). Catalysed by riboflavin kinase: 106489915, RFK (106496788).
  FMN <=> FAD. ATP + FMN <=> Diphosphate + FAD (R00161, EC 2.7.7.2). Catalysed by FAD synthetase: FLAD1 (106483712).
  5-Methoxy-2-methyl-3-(all-trans-polyprenyl)benzene-1,4-diol <=> 3-Demethylubiquinol. 5-Methoxy-2-methyl-3-(all-trans-polyprenyl)benzene-1,4-diol + Reduced acceptor + Oxygen <=> 3-Demethylubiquinol + Acceptor + H2O (R12067, EC 1.14.99.60). Catalysed by 3-demethoxyubiquinol 3-hydroxylase: 106491283, 106491318.
  L-Cystathionine <=> L-Homocysteine. L-Cystathionine + H2O <=> L-Homocysteine + Ammonia + Pyruvate (R01286, EC 4.4.1.13). Catalysed by kynurenine---oxoglutarate transaminase / cysteine-S-conjugate beta-lyase / glutamine---phenylpyruvate transaminase: KYAT1 (106490298), KYAT3 (106499802).
  L-Homocysteine <=> L-Methionine. 5-Methyltetrahydrofolate + L-Homocysteine <=> Tetrahydrofolate + L-Methionine (R00946, EC 2.1.1.13). Catalysed by 5-methyltetrahydrofolate--homocysteine methyltransferase: MTR (106485501).
  Cob(II)yrinate a,c diamide <=> Adenosyl cobyrinate a,c diamide. 2 ATP + 2 Cob(II)yrinate a,c diamide + [Reduced NADPH---hemoprotein reductase] <=> 2 Triphosphate + 2 Adenosyl cobyrinate a,c diamide + [Oxidized NADPH---hemoprotein reductase] (R12184, EC 2.5.1.17). Catalysed by cob(I)alamin adenosyltransferase: MMAB (106487436).
  5-Carboxy-2-pentenoyl-CoA <=> (3S)-3-Hydroxyadipyl-CoA. 5-Carboxy-2-pentenoyl-CoA + H2O <=> (3S)-3-Hydroxyadipyl-CoA (R06942, EC 4.2.1.17). Catalysed by enoyl-CoA hydratase: ECHS1; enoyl-CoA hydratase / 3-hydroxyacyl-CoA dehydrogenase / 3,2-trans-enoyl-CoA isomerase: EHHADH; enoyl-CoA hydratase / long-chain 3-hydroxyacyl-CoA dehydrogenase: HADHA.
  (3S)-3-Hydroxyadipyl-CoA <=> 3-Oxoadipyl-CoA. (3S)-3-Hydroxyadipyl-CoA + NAD+ <=> 3-Oxoadipyl-CoA + NADH + H+ (R06941, EC 1.1.1.35). Catalysed by 3-hydroxyacyl-CoA dehydrogenase: HADH; enoyl-CoA hydratase / 3-hydroxyacyl-CoA dehydrogenase / 3,2-trans-enoyl-CoA isomerase: EHHADH.
  D-Fructose 6-phosphate <=> D-Mannose 6-phosphate. D-Mannose 6-phosphate <=> D-Fructose 6-phosphate (R00772, EC 5.3.1.8). Catalysed by mannose-6-phosphate isomerase: MPI (106497774).
  Oxaloacetate <=> L-Aspartate. L-Aspartate + 2-Oxoglutarate <=> Oxaloacetate + L-Glutamate (R00355, EC 2.6.1.1). Catalysed by aspartate aminotransferase, cytoplasmic: GOT1; aspartate aminotransferase, mitochondrial: 106489383, 106489394.
  Pyruvate <=> L-Alanine. L-Alanine + 2-Oxoglutarate <=> Pyruvate + L-Glutamate (R00258, EC 2.6.1.2). Catalysed by alanine transaminase: GPT2 (106483215), 106490774.
  (R)-4'-Phosphopantothenoyl-L-cysteine <=> Pantetheine 4'-phosphate. (R)-4'-Phosphopantothenoyl-L-cysteine <=> Pantetheine 4'-phosphate + CO2 (R03269, EC 4.1.1.36). Catalysed by phosphopantothenoylcysteine decarboxylase: PPCDC (106496533).
  Pantetheine 4'-phosphate <=> Dephospho-CoA. ATP + Pantetheine 4'-phosphate <=> Diphosphate + Dephospho-CoA (R03035, EC 2.7.7.3). Catalysed by phosphopantetheine adenylyltransferase / dephospho-CoA kinase: 106491089.
  7,8-Dihydroneopterin 3'-triphosphate <=> 6-Carboxy-5,6,7,8-tetrahydropterin. 7,8-Dihydroneopterin 3'-triphosphate + H2O <=> 6-Carboxy-5,6,7,8-tetrahydropterin + Acetaldehyde + Triphosphate (R09959, EC 4.1.2.50). Catalysed by 6-pyruvoyltetrahydropterin/6-carboxytetrahydropterin synthase: PTS.
  Acetate <=> Acetyl-CoA. ATP + Acetate + CoA <=> AMP + Diphosphate + Acetyl-CoA (R00235, EC 6.2.1.1). Catalysed by acetyl-CoA synthetase: 106482862, ACSS2 (106490151), ACSS1 (106494132).
  2-Oxo-3-hydroxy-4-phosphobutanoate <=> O-Phospho-4-hydroxy-L-threonine. O-Phospho-4-hydroxy-L-threonine + 2-Oxoglutarate <=> 2-Oxo-3-hydroxy-4-phosphobutanoate + L-Glutamate (R05085, EC 2.6.1.52). Catalysed by phosphoserine aminotransferase: PSAT1.
  Pyridoxine phosphate <=> Pyridoxal phosphate. Pyridoxine phosphate + Oxygen <=> Hydrogen peroxide + Pyridoxal phosphate (R00278, EC 1.4.3.5). Catalysed by pyridoxamine 5'-phosphate oxidase: PNPO (106482541).
  Thiamin monophosphate <=> Thiamine. Thiamin monophosphate + H2O <=> Thiamine + Orthophosphate (R02135, EC 3.1.3.1, 3.1.3.2). Catalysed by alkaline phosphatase: ALPI, 106483803; low molecular weight phosphotyrosine protein phosphatase: ACP1 (106492993).
  Thiamine <=> Thiamin diphosphate. ATP + Thiamine <=> AMP + Thiamin diphosphate (R00619, EC 2.7.6.2). Catalysed by thiamine pyrophosphokinase: TPK1 (106495251).
  L-Tryptophan <=> Tryptamine. L-Tryptophan <=> Tryptamine + CO2 (R00685, EC 4.1.1.105, 4.1.1.28). Catalysed by aromatic-L-amino-acid/L-tryptophan decarboxylase: DDC.
  2-trans,6-trans-Farnesal <=> Farnesoic acid. 2-trans,6-trans-Farnesal + NAD+ + H2O <=> Farnesoic acid + NADH + H+ (R08146, EC 1.2.1.3). Catalysed by aldehyde dehydrogenase (NAD+): ALDH2, 106496029, 106496042.

The pathway described above: Metabolic pathways - Apteryx mantelli mantelli (North Island brown kiwi)
KEGG pathway aam01100
